ModelinRefCondition_sucsal_c (bgoli/cbmpy-dev): Histidine metabolism
Organism: an organism or community that the file does not name
10 reactions.
The model file names no subsystems; reactions are grouped by the subsystem or pathway that their identifiers have in BiGG, VMH, KEGG or MetaCyc, so a group may be only a fragment of its pathway.

- NAD+ + H2O + Imidazole-4-acetaldehyde -> 2 H+ + NADH + Imidazole-4-acetate in the cytosol. Imidazole acetaldeyde dehydrogenase (EC 1.2.1.3), no gene assigned.
- ATP + alpha-D-Ribose 5-phosphate <-> H+ + AMP + 5-Phospho-alpha-D-ribose 1-diphosphate in the cytosol. phosphoribosylpyrophosphate synthetase (EC 2.7.6.1), no gene assigned.
- ATP + 5-Phospho-alpha-D-ribose 1-diphosphate -> Diphosphate + 1-(5-Phosphoribosyl)-ATP in the cytosol. ATP phosphoribosyltransferase (EC 2.4.2.17), no gene assigned.
- H2O + 1-(5-Phosphoribosyl)-ATP -> H+ + Diphosphate + 1-(5-Phosphoribosyl)-AMP in the cytosol. phosphoribosyl-ATP pyrophosphatase (EC 3.6.1.31), no gene assigned.
- H2O + 1-(5-Phosphoribosyl)-AMP -> 1-(5-Phosphoribosyl)-5-[(5-phosphoribosylamino)methylideneamino]imidazole-4-carboxamide in the cytosol. phosphoribosyl-AMP cyclohydrolase (EC 3.5.4.19), no gene assigned.
- L-Glutamine + 5-[(5-phospho-1-deoxyribulos-1-ylamino)methylideneamino]-1-(5-phosphoribosyl)imidazole-4-carboxamide -> H+ + L-Glutamate + 5-Amino-1-(5-Phospho-D-ribosyl)imidazole-4-carboxamide + D-erythro-1-(Imidazol-4-yl)glycerol 3-phosphate in the cytosol. Imidazole-glycerol-3-phosphate synthase (EC 2.4.2.-, 4.1.3.-, 4.3.2.), no gene assigned.
- D-erythro-1-(Imidazol-4-yl)glycerol 3-phosphate -> H2O + 3-(Imidazol-4-yl)-2-oxopropyl phosphate in the cytosol. imidazoleglycerol-phosphate dehydratase (EC 4.2.1.19), no gene assigned.
- L-Glutamate + 3-(Imidazol-4-yl)-2-oxopropyl phosphate -> 2-Oxoglutarate + L-Histidinol phosphate in the cytosol. histidinol-phosphate transaminase (EC 2.6.1.9), no gene assigned.
- H2O + L-Histidinol phosphate -> Phosphate + L-Histidinol in the cytosol. histidinol-phosphatase (EC 3.1.3.15), no gene assigned.
- 2 NAD+ + H2O + L-Histidinol -> 3 H+ + 2 NADH + L-Histidine in the cytosol. histidinol dehydrogenase (EC 1.1.1.23), no gene assigned.